Aflatoxin biosynthesis in Neisseria gonorrhoeae TCDC-NG08107
Subsystem of Path2Models BMID000000142191, a genome-scale metabolic model of Neisseria gonorrhoeae TCDC-NG08107. It holds 1 reaction and 4 genes.
The model assigns no subsystems; reactions are grouped by the KEGG pathway of their KEGG reaction, so a group may be only a fragment of its pathway. Arrows are two-way because the pipeline did not curate directions.

- H(+) + malonyl-CoA(5-) + ADP + phosphate <=> acetyl-CoA(4-) + ATP + bicarbonate in the intracellular. Acetyl-CoA:carbon-dioxide ligase (ADP-forming) (EC 6.4.1.2), encoded by NGTW08_0026 or NGTW08_0027 or NGTW08_0288 or NGTW08_0797.